One subsystem of Lactobacillus lindneri strain TMW 1.1993 (Tjmoutinho/Lactobacillus), a genome-scale metabolic model of Fructilactobacillus lindneri: 11 reactions and 7 genes.
The model file names no subsystems; reactions are grouped by the subsystem or pathway that their identifiers have in BiGG, VMH, KEGG or MetaCyc, so a group may be only a fragment of its pathway.

1. Creatinine iminohydrolase, EC 3.5.4.1, 3.5.4.21
   H2O + H+ + Creatinine ⇌ NH3 + N-Methylhydantoin  (cytosol)
   Genes: 53444_._22_._peg_._352

2. L-glutamate 5-semialdehyde dehydratase (spontaneous)
   L-Glutamate5-semialdehyde → H2O + H+ + 1-Pyrroline-5-carboxylate  (cytosol)

3. L-Proline:NADP+ 5-oxidoreductase, EC 1.5.1.2
   NADP + L-Proline ⇌ NADPH + 2 H+ + 1-Pyrroline-5-carboxylate  (cytosol)
   Genes: 53444_._22_._peg_._568

4. L-Proline:NAD+ 5-oxidoreductase, EC 1.5.1.2
   NAD + L-Proline ⇌ NADH + 2 H+ + 1-Pyrroline-5-carboxylate  (cytosol)
   Genes: 53444_._22_._peg_._568

5. gamma-glutamyl-gamma aminobutyric acid dehydrogenase, EC 1.2.1.-
   H2O + NADP + gamma-glutamyl-gamma-butyraldehyde → NADPH + 2 H+ + gamma-Glutamyl-GABA  (cytosol)
   Genes: 53444_._22_._peg_._451

6. 4-Guanidinobutanoate amidinohydrolase, EC 3.5.3.7
   H2O + 4-Guanidinobutanoate ⇌ Urea + GABA  (cytosol)
   Genes: 53444_._22_._peg_._591

7. N2-Acetyl-L-ornithine amidohydrolase, EC 3.5.1.14, 3.5.1.16
   H2O + N-Acetylornithine ⇌ Acetate + Ornithine  (cytosol)
   Genes: 53444_._22_._peg_._688

8. L-ornithine carboxy-lyase (putrescine-forming), EC 4.1.1.17
   Ornithine + H+ → CO2 + Putrescine  (cytosol)
   Genes: 53444_._22_._peg_._446

9. Carbamoyl-phosphate:L-ornithine carbamoyltransferase, EC 2.1.3.3
   Ornithine + Carbamoylphosphate → Phosphate + H+ + Citrulline  (cytosol)
   Genes: 53444_._22_._peg_._1260

10. 4-aminobutanal:NAD+ 1-oxidoreductase, EC 1.2.1.-, 1.2.1.19, 1.2.1.3
   H2O + NAD + 4-Aminobutanal → NADH + 2 H+ + GABA  (cytosol)
   Genes: 53444_._22_._peg_._451

11. rxn05126, EC 1.2.1.-
   H2O + NAD + gamma-glutamyl-gamma-butyraldehyde → NADH + 2 H+ + gamma-Glutamyl-GABA  (cytosol)
   Genes: 53444_._22_._peg_._451

Genes: 53444_._22_._peg_._352, 53444_._22_._peg_._446, 53444_._22_._peg_._451, 53444_._22_._peg_._591, 53444_._22_._peg_._568, 53444_._22_._peg_._688, 53444_._22_._peg_._1260

Subsystem: Arginine and proline metabolism